ptrich_4.1 (samseaver/Biochem_Informed_Mechanistic_Gradient_Opt): Glycolysis / Gluconeogenesis
Organism: an organism or community that the file does not name
28 reactions and 42 genes.
The model file names no subsystems; reactions are grouped by the subsystem or pathway that their identifiers have in BiGG, VMH, KEGG or MetaCyc, so a group may be only a fragment of its pathway.

- ATP + Pyruvate -> ADP + Phosphoenolpyruvate + H+ in the stroma. ATP:pyruvate O2-phosphotransferase (EC 2.7.1.40), encoded by Potri.008G159700 or Potri.003G088700 or Potri.010G080700 or Potri.001G145300 or Potri.012G034000.
- ADP + Phosphoenolpyruvate + H+ -> ATP + Pyruvate in the stroma. ATP:pyruvate O2-phosphotransferase (EC 2.7.1.40), no gene assigned.
- H2O + Phosphoenolpyruvate -> 2-Phospho-D-glycerate in the stroma. 2-Phospho-D-glycerate hydro-lyase (EC 4.2.1.11), no gene assigned.
- 2-Phospho-D-glycerate -> H2O + Phosphoenolpyruvate in the stroma. 2-Phospho-D-glycerate hydro-lyase (EC 4.2.1.11), encoded by Potri.012G057500.
- 2-Phospho-D-glycerate -> 3-Phosphoglycerate in the stroma. 2-Phospho-D-glycerate 2,3-phosphomutase (EC 5.4.2.1, 5.4.2.11, 5.4.2.12), encoded by Potri.005G168000 or Potri.002G093300 or Potri.005G078100.
- ATP + 3-Phosphoglycerate -> ADP + 1,3-Bisphospho-D-glycerate in the stroma. ATP:3-phospho-D-glycerate 1-phosphotransferase (EC 2.7.2.3), encoded by Potri.008G084500 or Potri.010G171500.
- NADPH + H+ + 1,3-Bisphospho-D-glycerate -> NADP + Phosphate + Glyceraldehyde3-phosphate in the stroma. D-Glyceraldehyde-3-phosphate:NADP+ oxidoreductase(phosphorylating) (EC 1.2.1.13, 1.2.1.59), no gene assigned.
- Glyceraldehyde3-phosphate -> Glycerone-phosphate in the stroma. D-Glyceraldehyde-3-phosphate ketol-isomerase (EC 5.3.1.1), encoded by Potri.004G168000 or Potri.009G129500.
- Glycerone-phosphate -> Glyceraldehyde3-phosphate in the stroma. D-Glyceraldehyde-3-phosphate ketol-isomerase (EC 5.3.1.1), no gene assigned.
- NADP + Phosphate + Glyceraldehyde3-phosphate -> NADPH + H+ + 1,3-Bisphospho-D-glycerate in the stroma. D-Glyceraldehyde-3-phosphate:NADP+ oxidoreductase(phosphorylating) (EC 1.2.1.13, 1.2.1.59), encoded by Potri.002G220566 or Potri.014G140500 or Potri.002G007100 or Potri.005G254100.
- ADP + 1,3-Bisphospho-D-glycerate -> ATP + 3-Phosphoglycerate in the stroma. ATP:3-phospho-D-glycerate 1-phosphotransferase (EC 2.7.2.3), no gene assigned.
- 3-Phosphoglycerate -> 2-Phospho-D-glycerate in the stroma. 2-Phospho-D-glycerate 2,3-phosphomutase (EC 5.4.2.1, 5.4.2.11, 5.4.2.12), no gene assigned.
- Glycerone-phosphate + Glyceraldehyde3-phosphate -> 1,6-di-O-phosphonato-beta-D-fructofuranose in the stroma. 1,6-Diphosphofructose aldolase (EC 4.1.2.13), no gene assigned.
- 1,6-di-O-phosphonato-beta-D-fructofuranose -> Glycerone-phosphate + Glyceraldehyde3-phosphate in the stroma. 1,6-Diphosphofructose aldolase (EC 4.1.2.13), encoded by Potri.009G124100 or Potri.006G165700 or Potri.010G117900 or Potri.004G162400 or Potri.008G125900 or Potri.018G090100 or Potri.007G015500.
- H2O + 1,6-di-O-phosphonato-beta-D-fructofuranose -> Phosphate + 6-O-phosphonato-beta-D-fructofuranose in the stroma. D-fructose 1,6-diphosphatase (EC 3.1.3.11), encoded by Potri.016G106900 or Potri.017G042900.
- ATP + 6-O-phosphonato-beta-D-fructofuranose -> ADP + H+ + 1,6-di-O-phosphonato-beta-D-fructofuranose in the stroma. 6-phosphofructokinase (EC 2.7.1.11), encoded by Potri.001G079501 or Potri.003G151100 or Potri.007G010300.
- 6-O-phosphonato-beta-D-fructofuranose -> 6-O-phosphonato-alpha-D-glucopyranose in the stroma. RXN-6182 (EC 5.3.1.9), no gene assigned.
- H2O + 6-O-phosphonato-alpha-D-glucopyranose -> Phosphate + ALPHA-D-GLUCOSE in the stroma. alpha-D-Glucose 6-phosphate phosphohydrolase (EC 3.1.3.9), encoded by Potri.018G057500 or Potri.006G235301.
- 6-O-phosphonato-alpha-D-glucopyranose -> 6-O-phosphonato-beta-D-fructofuranose in the stroma. RXN-6182 (EC 5.3.1.9), encoded by Potri.002G104000.
- 6-O-phosphonato-alpha-D-glucopyranose -> Glucose-1-phosphate in the stroma. Phosphoglucomutase (EC 5.4.2.2), no gene assigned.
- Glucose-1-phosphate -> 6-O-phosphonato-alpha-D-glucopyranose in the stroma. Phosphoglucomutase (EC 5.4.2.2), encoded by Potri.015G134700 or Potri.012G132500.
- ATP + CoA + Acetate -> PPi + AMP + Acetyl-CoA + H+ in the stroma. Acetate:CoA ligase (AMP-forming) (EC 6.2.1.1), encoded by Potri.014G140900.
- NAD + L-Lactate -> NADH + Pyruvate + H+ in the cytosol. (S)-Lactate:NAD+ oxidoreductase (EC 1.1.1.27), encoded by Potri.003G111201 or Potri.001G122400 or Potri.008G135920.
- NADH + Pyruvate + H+ -> NAD + L-Lactate in the cytosol. (S)-Lactate:NAD+ oxidoreductase (EC 1.1.1.27), no gene assigned.
- H2O + NAD + Acetaldehyde -> NADH + Acetate + 2 H+ in the stroma. Acetaldehyde:NAD+ oxidoreductase (EC 1.2.1.3, 1.2.1.5), encoded by Potri.005G069800 or Potri.002G081800 or Potri.005G179300 or Potri.001G412900.
- NADH + Acetate + 2 H+ -> H2O + NAD + Acetaldehyde in the stroma. Acetaldehyde:NAD+ oxidoreductase (EC 1.2.1.3, 1.2.1.5), no gene assigned.
- beta-D-Glucose 6-phosphate -> D-fructose-6-phosphate in the stroma. beta-D-Glucose 6-phosphate ketol-isomerase (EC 5.3.1.9), encoded by Potri.002G104000.
- D-fructose-6-phosphate -> beta-D-Glucose 6-phosphate in the stroma. beta-D-Glucose 6-phosphate ketol-isomerase (EC 5.3.1.9), no gene assigned.